Organism: Escherichia coli
Category: Metabolite Pathway / Metabolic

## Summary
Phospholipids are membrane components in E. coli. The major phospholipids of E. coli are phosphatidylethanolamine, phosphatidylglycerol, and cardiolipin. All phospholipids contain sn-glycerol-3-phosphate esterified with fatty acids at the sn-1 and sn-2 positions. The reaction starts from a glycerone phosphate (dihydroxyacetone phosphate) produced in glycolysis. The glycerone phosphate is transformed into an sn-glycerol 3-phosphate (glycerol 3 phosphate) by NADPH-driven glycerol-3-phosphate dehydrogenase. sn-Glycerol 3-phosphate is transformed to a 1-acyl-sn-glycerol 3-phosphate (lysophosphatidic acid). This can be achieved by an sn-glycerol-3-phosphate acyltransferase that interacts either with a long-chain acyl-CoA or with an acyl-[acp]. The 1-acyl-sn-glycerol 3-phosphate is transformed into a 1,2-diacyl-sn-glycerol 3-phosphate (phosphatidic acid) through a 1-acylglycerol-3-phosphate O-acyltransferase. This compound is then converted into a CPD-diacylglycerol through a CTP phosphatidate cytididyltransferase. CPD-diacylglycerol can be transformed either into an L-1-phosphatidylserine or an L-1-phosphatidylglycerol-phosphate through a phosphatidylserine synthase or a phosphatidylglycerophosphate synthase, respectively. The L-1-phosphatidylserine transforms into L-1-phosphatidylethanolamine through a phosphatidylserine decarboxylase. On the other hand, L-1-phosphatidylglycerol-phosphate gets transformed into an L-1-phosphatidyl-glycerol through a phosphatidylglycerophosphatase. These 2 products combine to produce a cardiolipin and an ethanolamine. The L-1 phosphatidyl-glycerol can also interact with cardiolipin synthase resulting in a glycerol and a cardiolipin.

## Steps
1. Dihydroxyacetone phosphate + Hydrogen Ion + NADPH => NADP + Glycerol 3-phosphate; catalysed by glycerol-3-phosphate dehydrogenase (aerobic) (gpsA); EC 1.1.1.94
2. Acyl carrier protein (acpP) + Glycerol 3-phosphate => Acyl carrier protein (acpP) + LPA(18:1(9Z)/0:0); catalysed by Glycerol-3-phosphate acyltransferase (plsB)
3. LPA(18:1(9Z)/0:0) + Stearoyl-CoA => Coenzyme A + DG(19:1(9Z)/18:1(9Z)/0:0); catalysed by 1-acyl-sn-glycerol-3-phosphate acyltransferase (plsC)
4. Cytidine triphosphate + Hydrogen Ion + DG(19:1(9Z)/18:1(9Z)/0:0) => CDP-DG(19:1(9Z)/18:1(9Z)) + Pyrophosphate; catalysed by Phosphatidate cytidylyltransferase (cdsA)
5. CDP-DG(19:1(9Z)/18:1(9Z)) + Glycerol 3-phosphate => Cytidine monophosphate + Hydrogen Ion + PGP(18:1(9Z)/18:1(9Z)); catalysed by CDP-diacylglycerol--glycerol-3-phosphate 3-phosphatidyltransferase (pgsA)
6. CDP-DG(19:1(9Z)/18:1(9Z)) + L-Serine => Cytidine monophosphate + Hydrogen Ion + PS(19:iso/18:1(9Z)); catalysed by CDP-diacylglycerol--serine O-phosphatidyltransferase (pssA)
7. Acyl carrier protein (acpP) + LPA(18:1(9Z)/0:0) => Acyl carrier protein (acpP) + DG(19:1(9Z)/18:1(9Z)/0:0); catalysed by 1-acyl-sn-glycerol-3-phosphate acyltransferase (plsC)
8. Octadecenoyl-CoA (N-C18:1CoA) + Glycerol 3-phosphate => Coenzyme A + LPA(18:1(9Z)/0:0); catalysed by Glycerol-3-phosphate acyltransferase (plsB)
9. Hydrogen Ion + PS(17:0/17:0) => PE(17:0cycw7c/17:0cycw7c) + Carbon dioxide; catalysed by Phosphatidylserine decarboxylase proenzyme (psd)
10. PE(17:0cycw7c/17:0cycw7c) + PG(16:0/18:1(9Z)) => Ethanolamine + CL(16:0/17:0cycw7c/18:1(9Z)/17:0cycw7c); catalysed by cardiolipin synthase c (clsC)
11. PGP(16:1(9Z)/16:0) + Water => PG(16:1(9Z)/16:0) + Phosphate; catalysed by phosphatidylglycerophosphatase (pgpB, pgpA); EC 3.1.3.27

## Linked pathways
glycolysis and pyruvate dehydrogenase (SMP00807)

## Proteins
1-acyl-sn-glycerol-3-phosphate acyltransferase (plsC, P26647); Glycerol-3-phosphate dehydrogenase [NAD(P)+] (gpsA, P0A6S7); Phosphatidylglycerophosphatase A (pgpA, P18200); CDP-diacylglycerol--serine O-phosphatidyltransferase (pssA, P23830); Acyl carrier protein (acpP, P0A6A8); Glycerol-3-phosphate acyltransferase (plsB, P0A7A7); CDP-diacylglycerol--glycerol-3-phosphate 3-phosphatidyltransferase (pgsA, P0ABF8); cardiolipin synthase c (clsC, P75919); Phosphatidate cytidylyltransferase (cdsA, P0ABG1); Phosphatidylserine decarboxylase proenzyme (psd, P0A8K1); Phosphatidylglycerophosphatase B (pgpB, P0A924)

## Metabolites
CDP-DG(19:1(9Z)/18:1(9Z)); CL(16:0/17:0cycw7c/18:1(9Z)/17:0cycw7c); Carbon dioxide; Coenzyme A; Cytidine monophosphate; Cytidine triphosphate; DG(19:1(9Z)/18:1(9Z)/0:0); Dihydroxyacetone phosphate; Ethanolamine; Glycerol 3-phosphate; Hydrogen Ion; L-Serine; LPA(18:1(9Z)/0:0); NADP; NADPH; Octadecenoyl-CoA (N-C18:1CoA); PE(17:0cycw7c/17:0cycw7c); PG(16:0/18:1(9Z)); PG(16:1(9Z)/16:0); PGP(16:1(9Z)/16:0); PGP(18:1(9Z)/18:1(9Z)); PS(17:0/17:0); PS(19:iso/18:1(9Z)); Phosphate; Pyrophosphate; Stearoyl-CoA; Water

## References
PMID 26443744, PMID 8041620, PMID 9278503, PMID 16738553, PMID 10074094, PMID 6251087, PMID 6997313, PMID 1557036, PMID 2995358, PMID 2002065, PMID 9205837, PMID 3042771, PMID 7610040, PMID 3003065, PMID 8195097, PMID 9097040, PMID 2846511, PMID 8940025

Pathway: Phospholipid Biosynthesis CL(16:0/17:0cycw7/18:1(9Z)/17:0cycw7) (SMP0001366, PW001350)